One subsystem of Model Exported from COBRA Toolbox (emilpaulitz/PCM), a genome-scale metabolic model of an organism or community that the file does not name: 13 reactions and 6 genes.

- [FA0705] CoA 2:0 [Acetyl coenzyme A] + Glutamate + H+, proton + 23.9241 prot_Q84JF4 => N-Acetyl-L-glutamate + CoA in the chloroplast. acetyl-CoA:L-glutamate N-acetyltransferase (EC 2.3.1.1), encoded by At2g22910. Rhea 24292, 24293; KEGG R00259; MetaNetX MNXR190531.
- N-Acetyl-L-glutamate + CoA + 23.9241 prot_Q84JF4 => [FA0705] CoA 2:0 [Acetyl coenzyme A] + Glutamate + H+, proton in the chloroplast. acetyl-CoA:L-glutamate N-acetyltransferase (reversible) (EC 2.3.1.1), encoded by At2g22910. Rhea 24292, 24293; KEGG R00259; MetaNetX MNXR190531.
- [FA0705] CoA 2:0 [Acetyl coenzyme A] + Glutamate + H+, proton + 17.3483 prot_Q9ZUR7 => N-Acetyl-L-glutamate + CoA in the chloroplast. acetyl-CoA:L-glutamate N-acetyltransferase (EC 2.3.1.1), encoded by At2g37500. Rhea 24292, 24293; KEGG R00259; MetaNetX MNXR190531.
- N-Acetyl-L-glutamate + CoA + 17.3483 prot_Q9ZUR7 => [FA0705] CoA 2:0 [Acetyl coenzyme A] + Glutamate + H+, proton in the chloroplast. acetyl-CoA:L-glutamate N-acetyltransferase (reversible) (EC 2.3.1.1), encoded by At2g37500. Rhea 24292, 24293; KEGG R00259; MetaNetX MNXR190531.
- [FA0705] CoA 2:0 [Acetyl coenzyme A] + Glutamate + H+, proton + 24.0011 prot_B5X4Z4 => N-Acetyl-L-glutamate + CoA in the chloroplast. acetyl-CoA:L-glutamate N-acetyltransferase (EC 2.3.1.1), encoded by At4g37670. Rhea 24292, 24293; KEGG R00259; MetaNetX MNXR190531.
- N-Acetyl-L-glutamate + CoA + 24.0011 prot_B5X4Z4 => [FA0705] CoA 2:0 [Acetyl coenzyme A] + Glutamate + H+, proton in the chloroplast. acetyl-CoA:L-glutamate N-acetyltransferase (reversible) (EC 2.3.1.1), encoded by At4g37670. Rhea 24292, 24293; KEGG R00259; MetaNetX MNXR190531.
- Glutamate + N-Acetyl-L-glutamate 5-semialdehyde + 7.25699 prot_G00057 => alpha-Ketoglutarate, 2-Oxoglutarate + H+, proton + N-Acetylornithine in the chloroplast. N2-Acetyl-L-ornithine:2-oxoglutarate aminotransferase (reversible) (EC 2.6.1.11), encoded by ATSah_0_1G72420. Rhea 18049, 18050; KEGG R02283; MetaNetX MNXR95388.
- alpha-Ketoglutarate, 2-Oxoglutarate + H+, proton + N-Acetylornithine + 7.25699 prot_G00057 => Glutamate + N-Acetyl-L-glutamate 5-semialdehyde in the chloroplast. N2-Acetyl-L-ornithine:2-oxoglutarate aminotransferase (EC 2.6.1.11), encoded by ATSah_0_1G72420. Rhea 18049, 18050; KEGG R02283; MetaNetX MNXR95388.
- NADP+ + Orthophosphate + H+, proton + N-Acetyl-L-glutamate 5-semialdehyde + 6.9334 prot_G00422 => NADPH + N-Acetyl-L-glutamate 5-phosphate in the chloroplast. N-acetyl-L-glutamate-5-semialdehyde:NADP+ 5-oxidoreductase (phosphrylating) (EC 1.2.1.38), encoded by ATSah_0_2G21180. Rhea 21588, 21589; KEGG R03443; MetaNetX MNXR95530.
- Adenosine 5-diphosphate + N-Acetyl-L-glutamate 5-phosphate + 0.04492 prot_G00686 => Adenosine 5-triphosphate + H+, proton + N-Acetyl-L-glutamate in the chloroplast. ATP:N-acetyl-L-glutamate 5-phosphotransferase (reversible) (EC 2.7.2.8), encoded by ATSah_0_3G52610. Rhea 14629, 14630; KEGG R02649; MetaNetX MNXR95256.
- Adenosine 5-triphosphate + H+, proton + N-Acetyl-L-glutamate + 0.04492 prot_G00686 => Adenosine 5-diphosphate + N-Acetyl-L-glutamate 5-phosphate in the chloroplast. ATP:N-acetyl-L-glutamate 5-phosphotransferase (EC 2.7.2.8), encoded by ATSah_0_3G52610. Rhea 14629, 14630; KEGG R02649; MetaNetX MNXR95256.
- NADPH + N-Acetyl-L-glutamate 5-phosphate + 6.9334 prot_G00422 => NADP+ + Orthophosphate + H+, proton + N-Acetyl-L-glutamate 5-semialdehyde in the chloroplast. N-acetyl-L-glutamate-5-semialdehyde:NADP+ 5-oxidoreductase (phosphrylating) (reversible) (EC 1.2.1.38), encoded by ATSah_0_2G21180. Rhea 21588, 21589; KEGG R03443; MetaNetX MNXR95530.
- H2O, water + N-Acetylornithine + 0.447002 prot_standard => Acetate + L-Ornithine + H+, proton in the chloroplast. N2-acetyl-L-ornithine amidohydrolase (EC 3.5.1.14, 3.5.1.16), no gene assigned. Rhea 15941, 15942; KEGG R00669; MetaNetX MNXR95377. Evidence and GPR from Uniprot or BRENDA

Subsystem: MetaCyc:L-ornithine biosynthesis I